Glycerophospholipid metabolism in Polynucleobacter necessarius subsp. asymbioticus (strain DSM 18221 / CIP 109841 / QLW-P1DMWA-1)
Subsystem of Path2Models BMID000000140224, a genome-scale metabolic model of Polynucleobacter necessarius subsp. asymbioticus (strain DSM 18221 / CIP 109841 / QLW-P1DMWA-1). It holds 15 reactions and 13 genes.
The model assigns no subsystems; reactions are grouped by the KEGG pathway of their KEGG reaction, so a group may be only a fragment of its pathway. Arrows are two-way because the pipeline did not curate directions.

1. CDP-diacylglycerol:L-serine 3-phosphatidyltransferase (MNXR58187_i), EC 2.7.8.8
   H(+) + CMP + 3-sn-phosphatidyl-L-serine ⇌ a CDP-diacylglycerol + L-serine  (intracellular)
   Genes: pssA

2. CTP:phosphatidate cytidyltransferase (MNXR5890_i), EC 2.7.7.41
   H(+) + diphosphate(3-) + a CDP-diacylglycerol ⇌ H(+) + a 1,2-diacylglycerol-3-phosphate + CTP(3-)  (intracellular)
   Genes: PNUC_RS07565

3. acyl-CoA:1-acyl-sn-glycerol-3-phosphate 2-O-acyltransferase (MNXR7806_i), EC 2.3.1.51
   a 1,2-diacylglycerol-3-phosphate + CoA ⇌ 1-acyl-sn-glycerol 3-phosphate + acyl-CoA  (intracellular)
   Genes: PNUC_RS08260 or PNUC_RS09680

4. acyl-CoA:sn-glycerol-3-phosphate 1-O-acyltransferase (MNXR6027_i), EC 2.3.1.15
   CoA + 1-acyl-sn-glycerol 3-phosphate ⇌ acyl-CoA + sn-glycerol 3-phosphate(2-)  (intracellular)
   Genes: plsY or plsX

5. sn-Glycerol-3-phosphate:NAD+ 2-oxidoreductase (MNXR2438_i), EC 1.1.1.261, 1.1.1.8, 1.1.1.94
   H(+) + NADH(2-) + glycerone phosphate ⇌ sn-glycerol 3-phosphate(2-) + NAD(+)  (intracellular)
   Genes: PNUC_RS10075

6. sn-Glycerol-3-phosphate:NADP+ 2-oxidoreductase (MNXR2439_i), EC 1.1.1.261, 1.1.1.94
   H(+) + NADPH + glycerone phosphate ⇌ NADP(+) + sn-glycerol 3-phosphate(2-)  (intracellular)
   Genes: PNUC_RS10075

7. Phosphatidylglycerophosphate phosphohydrolase (MNXR56093_i), EC 3.1.3.27
   H2O + 3-(3-sn-phosphatidyl)-sn-glycerol 1-phosphate ⇌ sn-glycerol 3-phosphate(2-) + phosphate  (intracellular)
   Genes: PNUC_RS01185

8. CDP-diacylglycerol:sn-glycerol-3-phosphate 3-phosphatidyltransferase (MNXR1099_i), EC 2.7.8.5
   H(+) + CMP + 3-(3-sn-phosphatidyl)-sn-glycerol 1-phosphate ⇌ a CDP-diacylglycerol + sn-glycerol 3-phosphate(2-)  (intracellular)
   Genes: pgsA

9. CDP-diacylglycerol:phosphatidylglycerol 3-phosphatidyltransferase (MNXR59314_i), EC 2.7.8.-, 2.7.8.5
   H(+) + CMP + a cardiolipin ⇌ a CDP-diacylglycerol + sn-glycerol 3-phosphate(2-)  (intracellular)
   Genes: cls

10. R07390 (MNXR56282_i), EC 2.7.8.-
   alditol + a cardiolipin ⇌ 2 sn-glycerol 3-phosphate(2-)  (intracellular)
   Genes: cls

11. ATP:1,2-diacylglycerol 3-phosphotransferase (MNXR1417_i), EC 2.7.1.107
   H(+) + a 1,2-diacylglycerol-3-phosphate + ADP ⇌ ATP + 1,2-diacyl-sn-glycerol  (intracellular)
   Genes: PNUC_RS06165 or PNUC_RS08275

12. 1,2-diacyl-sn-glycerol 3-phosphate phosphohydrolase (MNXR4097_i), EC 3.1.3.4, 3.1.3.81
   1,2-diacyl-sn-glycerol + phosphate ⇌ a 1,2-diacylglycerol-3-phosphate + H2O  (intracellular)
   Genes: PNUC_RS06165 or PNUC_RS08275

13. CTP:1,2-diacyl-sn-glycerol 3-phosphotransferase (MNXR61271_i), EC 2.7.1.174
   H(+) + a 1,2-diacylglycerol-3-phosphate + CDP ⇌ 1,2-diacyl-sn-glycerol + CTP(3-)  (intracellular)
   Genes: PNUC_RS06165 or PNUC_RS08275

14. L-1-phosphatidylethanolamine:L-serine phosphatidyltransferase (MNXR57369_i), EC 2.7.8.29
   ethanolamine + 3-sn-phosphatidyl-L-serine ⇌ sn-glycero-3-phosphoethanolamine zwitterion + L-serine  (intracellular)
   Genes: PNUC_RS05535

15. Phsophatidyl-L-serine carboxy-lyase (MNXR56304_i), EC 4.1.1.65
   H(+) + 3-sn-phosphatidyl-L-serine ⇌ CO(2) + sn-glycero-3-phosphoethanolamine zwitterion  (intracellular)
   Genes: PNUC_RS05535